1263072.0 (lanl/friendlyNets): Valine, leucine and isoleucine degradation
Organism: Dialister invisus CAG:218
5 reactions and 7 genes.
The model file names no subsystems; reactions are grouped by the subsystem or pathway that their identifiers have in BiGG, VMH, KEGG or MetaCyc, so a group may be only a fragment of its pathway.

1. Propanoyl-CoA:carbon-dioxide ligase (ADP-forming), EC 6.4.1.3
   Propionyl-CoA + ATP + H2CO3 -> D-methylmalonyl-CoA + ADP + Phosphate + H+  (cytosol)
   Genes: CCZ53263.1

2. Methylmalonyl-CoA epimerase, EC 5.1.99.1
   L-methylmalonyl-CoA <-> D-methylmalonyl-CoA  (cytosol)
   Genes: CCZ53264.1

3. (S)-3-Hydroxyisobutyryl-CoA hydro-lyase, EC 4.2.1.17
   Methacrylyl-CoA + H2O <-> (S)-3-Hydroxyisobutyryl-CoA  (cytosol)
   Genes: CCZ53020.1

4. (2S,3S)-3-Hydroxy-2-methylbutanoyl-CoA hydro-liase, EC 4.2.1.17
   2-methyl-3-hydroxy-butyryl-CoA <-> Tiglyl-CoA + H2O  (cytosol)
   Genes: CCZ53020.1

5. (R)-Methylmalonyl-CoA CoA-carbonylmutase, EC 5.4.99.2
   L-methylmalonyl-CoA <-> Succinyl-CoA  (cytosol)
   Genes: CCZ53267.1 or CCZ53260.1 or CCZ53259.1 or CCZ53258.1